Lactobacillus rhamnosus K32 (Tjmoutinho/Lactobacillus): Galactose metabolism
Organism: Lacticaseibacillus rhamnosus
15 reactions and 24 genes.
The model file names no subsystems; reactions are grouped by the subsystem or pathway that their identifiers have in BiGG, VMH, KEGG or MetaCyc, so a group may be only a fragment of its pathway.

1. UDPglucose 4-epimerase, EC 5.1.3.2
   UDP-glucose <-> UDP-galactose  (cytosol)
   Genes: 1300223_._3_._peg_._2549 or 1300223_._3_._peg_._2938

2. UTP:alpha-D-galactose-1-phosphate uridylyltransferase, EC 2.7.7.10
   UTP + D-Galactose 1-phosphate <-> PPi + UDP-galactose  (cytosol)
   Genes: 1300223_._3_._peg_._2548

3. a-galactosidase (stachyose), EC 3.2.1.22
   H2O + Stachyose -> Galactose + Melitose  (cytosol)
   Genes: 1300223_._3_._peg_._1321 or 1300223_._3_._peg_._2865 or 1300223_._3_._peg_._970

4. melibiose galactohydrolase, EC 3.2.1.22
   H2O + Melibiose <-> D-Glucose + Galactose  (cytosol)
   Genes: 1300223_._3_._peg_._1321 or 1300223_._3_._peg_._2865 or 1300223_._3_._peg_._970

5. ATP:D-galactose 1-phosphotransferase, EC 2.7.1.6
   ATP + Galactose <-> ADP + H+ + D-Galactose 1-phosphate  (cytosol)
   Genes: 1300223_._3_._peg_._2550

6. Raffinose galactohydrolase, EC 3.2.1.22
   H2O + Melitose -> Sucrose + Galactose  (cytosol)
   Genes: 1300223_._3_._peg_._1321 or 1300223_._3_._peg_._2865 or 1300223_._3_._peg_._970

7. sucrose glucohydrolase, EC 3.2.1.10, 3.2.1.20, 3.2.1.48
   H2O + Sucrose -> D-Glucose + D-Fructose  (cytosol)
   Genes: (1300223_._3_._peg_._1385 or 1300223_._3_._peg_._2719 or 1300223_._3_._peg_._990) or (1300223_._3_._peg_._1675 or 1300223_._3_._peg_._922)

8. Lactose 6-phosphate 6-phosphogalactohydrolase, EC 3.2.1.85
   H2O + Lactose-6-phosphate -> beta-D-Glucose + 6-Phospho-D-galactose  (cytosol)
   Genes: 1300223_._3_._peg_._1943 or 1300223_._3_._peg_._2795 or 1300223_._3_._peg_._767

9. D-Galactose 6-phosphate ketol-isomerase, EC 5.3.1.26
   6-Phospho-D-galactose <-> D-Tagatose 6-phosphate  (cytosol)
   Genes: 1300223_._3_._peg_._2534 or 1300223_._3_._peg_._2535

10. UTP:D-Tagatose 6-phosphate 1-phosphotransferase, EC 2.7.1.11
   UTP + D-Tagatose 6-phosphate <-> UDP + H+ + D-Tagatose 1,6-biphosphate  (cytosol)
   Genes: 1300223_._3_._peg_._1108

11. CTP:D-Tagatose 6-phosphate 1-phosphotransferase, EC 2.7.1.11
   CTP + D-Tagatose 6-phosphate <-> H+ + CDP + D-Tagatose 1,6-biphosphate  (cytosol)
   Genes: 1300223_._3_._peg_._1108

12. ATP:D-tagatose-6-phosphate 1-phosphotransferase, EC 2.7.1.11, 2.7.1.144, 2.7.1.56
   ATP + D-Tagatose 6-phosphate <-> ADP + H+ + D-Tagatose 1,6-biphosphate  (cytosol)
   Genes: ((1300223_._3_._peg_._1019 or 1300223_._3_._peg_._2537) and 1300223_._3_._peg_._130) or 1300223_._3_._peg_._515 or 1300223_._3_._peg_._1108 or 1300223_._3_._peg_._2550

13. ITP:D-Tagatose 6-phosphate 1-phosphotransferase, EC 2.7.1.11
   ITP + D-Tagatose 6-phosphate <-> H+ + IDP + D-Tagatose 1,6-biphosphate  (cytosol)
   Genes: 1300223_._3_._peg_._1108

14. D-tagatose 1,6-bisphosphate D-glyceraldehyde-3-phosphate-lyase (glycerone-phosphate-forming), EC 4.1.2.40
   D-Tagatose 1,6-biphosphate <-> Glycerone-phosphate + Glyceraldehyde3-phosphate  (cytosol)
   Genes: 1300223_._3_._peg_._1047 or 1300223_._3_._peg_._2536

15. rxn03838, EC 3.2.1.22
   H2O + Manninotriose -> Galactose + Melibiose  (cytosol)
   Genes: 1300223_._3_._peg_._1321 or 1300223_._3_._peg_._2865 or 1300223_._3_._peg_._970